One subsystem of Path2Models BMID000000140725, a genome-scale metabolic model of Rickettsia typhi (strain ATCC VR-144 / Wilmington): 13 reactions and 9 genes.
The model assigns no subsystems; reactions are grouped by the KEGG pathway of their KEGG reaction, so a group may be only a fragment of its pathway. Arrows are two-way because the pipeline did not curate directions.

1. UDP-N-acetylmuramoyl-L-alanyl-D-glutamyl-meso-2,6-diaminoheptanedioate:D-alanyl-D-alanine ligase(ADP-forming), EC 6.3.2.10, 6.3.2.15
   H(+) + UDP-N-acetylmuramoyl-L-alanyl-D-glutamyl-6-carboxy-L-lysyl-D-alanyl-D-alanine + ADP + phosphate ⇌ UDP-N-acetylmuramoyl-L-alanyl-D-gamma-glutamyl-meso-2,6-diaminoheptanedioate(4-) + ATP + D-alanyl-D-alanine  (intracellular)
   Genes: RT0584

2. D-alanine:D-alanine ligase (ADP-forming), EC 6.3.2.4
   H(+) + D-alanyl-D-alanine + ADP + phosphate ⇌ 2 D-alanine zwitterion + ATP  (intracellular)
   Genes: RT0241

3. UDP-N-acetylmuramoyl-L-alanyl-D-glutamyl-L-lysine:alanyl-D-alanine ligase (ADP-forming), EC 6.3.2.10
   H(+) + ADP + UDP-N-acetyl-alpha-D-muramoyl-L-alanyl-gamma-D-glutamyl-L-lysyl-D-alanyl-D-alanine + phosphate ⇌ ATP + D-alanyl-D-alanine + UDP-N-acetylmuramoyl-L-alanyl-D-gamma-glutamyl-L-lysine(3-)  (intracellular)
   Genes: RT0584

4. UDP-N-acetylmuramoyl-L-alanyl-D-glutamate:(L)-meso-2,6-diaminoheptanedioate gamma-ligase (ADP-forming), EC 6.3.2.13
   H(+) + UDP-N-acetylmuramoyl-L-alanyl-D-gamma-glutamyl-meso-2,6-diaminoheptanedioate(4-) + ADP + phosphate ⇌ ATP + meso-2,6-diaminopimelic acid dizwitterion + UDP-N-acetylmuramoyl-L-alanyl-D-glutamate(4-)  (intracellular)
   Genes: RT0585

5. UDP-N-acetylmuramoyl-L-alanine:D-glutamate ligase(ADP-forming), EC 6.3.2.9
   H(+) + ADP + phosphate + UDP-N-acetylmuramoyl-L-alanyl-D-glutamate(4-) ⇌ UDP-N-acetylmuramoyl-L-alaninate(3-) + ATP + D-glutamate  (intracellular)
   Genes: RT0396

6. UDP-N-acetylmuramate:L-alanine ligase (ADP-forming), EC 6.3.2.8
   H(+) + UDP-N-acetylmuramoyl-L-alaninate(3-) + ADP + phosphate ⇌ ATP + L-alanine zwitterion + UDP-N-acetyl-alpha-D-muramate  (intracellular)
   Genes: RT0239

7. UDP-N-acetylmuramate:NADP+ oxidoreductase, EC 1.1.1.158
   H(+) + NADH(2-) + UDP-N-acetyl-3-O-(1-carboxylatovinyl)-alpha-D-glucosamine ⇌ UDP-N-acetyl-alpha-D-muramate + NAD(+)  (intracellular)
   Genes: RT0240

8. UDP-N-acetylmuramate:NADP+ oxidoreductase, EC 1.1.1.158
   H(+) + UDP-N-acetyl-3-O-(1-carboxylatovinyl)-alpha-D-glucosamine + NADPH ⇌ NADP(+) + UDP-N-acetyl-alpha-D-muramate  (intracellular)
   Genes: RT0240

9. UDP-N-acetyl-D-glucosamine:N-acetyl-alpha-D-muramyl(oyl-L-Ala-gamma-D-Glu-L-Lys-D-Ala-D-Ala)-diphosphoundecaprenol 4-beta-N-acetylglucosaminlytransferase, EC 2.4.1.227
   H(+) + undecaprenyldiphosphonato-N-acetyl-(N-acetylglucosaminyl)muramoyl-L-alanyl-gamma-D-glutamyl-L-lysyl-D-alanyl-D-alanine + UDP ⇌ undecaprenyldiphosphonato-N-acetylmuramoyl-L-alanyl-D-gamma-glutamyl-L-lysyl-D-alanyl-D-alanine + UDP-N-acetyl-alpha-D-glucosamine(2-)  (intracellular)
   Genes: RT0398

10. UDPMurAc(oyl-L-Ala-D-gamma-Glu-L-Lys-D-Ala-D-Ala):undecaprenyl-phosphate phospho-N-acetylmuramoyl-pentapeptide-transferase, EC 2.7.8.13
   undecaprenyldiphosphonato-N-acetylmuramoyl-L-alanyl-D-gamma-glutamyl-L-lysyl-D-alanyl-D-alanine + UMP(2-) ⇌ UDP-N-acetyl-alpha-D-muramoyl-L-alanyl-gamma-D-glutamyl-L-lysyl-D-alanyl-D-alanine + ditrans,octacis-undecaprenyl phosphate  (intracellular)
   Genes: RT0583

11. UDP-N-acetylmuramoyl-L-alanyl-gamma-D-glutamyl-meso-2,6-diaminopimeloyl-D-alanyl-D-alanine:undecaprenyl-phosphate phospho-N-acetylmuramoyl-pentapeptide-transferase, EC 2.7.8.13
   UDP-N-acetylmuramoyl-L-alanyl-D-glutamyl-6-carboxy-L-lysyl-D-alanyl-D-alanine + ditrans,octacis-undecaprenyl phosphate ⇌ N-acetylmuramoyl-L-alanyl-D-glutamyl-meso-2,6-diaminopimelyl-D-alanyl-D-alanine-diphosphoundecaprenol + UMP(2-)  (intracellular)
   Genes: RT0583

12. UDP-N-acetyl-D-glucosamine:undecaprenyl-diphospho-N-acetylmuramoyl-L-alanyl-gamma-D-glutamyl-meso-2,6-diaminopimeloyl-D-alanyl-D-alanine 4-beta-N-acetylglucosaminlytransferase, EC 2.4.1.227
   H(+) + N-acetylmuramoyl-L-alanyl-D-glutamyl-meso-2,6-diaminopimelyl-D-alanyl-D-alanine-diphosphoundecaprenyl-N-acetylglucosamine + UDP ⇌ N-acetylmuramoyl-L-alanyl-D-glutamyl-meso-2,6-diaminopimelyl-D-alanyl-D-alanine-diphosphoundecaprenol + UDP-N-acetyl-alpha-D-glucosamine(2-)  (intracellular)
   Genes: RT0398

13. Phosphoenolpyruvate:UDP-N-acetyl-D-glucosamine 1-carboxyvinyl-transferase, EC 2.5.1.7
   UDP-N-acetyl-alpha-D-glucosamine(2-) + phosphoenolpyruvate ⇌ UDP-N-acetyl-3-O-(1-carboxylatovinyl)-alpha-D-glucosamine + phosphate  (intracellular)
   Genes: RT0568

Genes: RT0584, RT0585, RT0239, RT0396, RT0241, RT0568, RT0240, RT0398, RT0583

Subsystem: Peptidoglycan biosynthesis